One subsystem of AGORA 1.03 Akkermansia muciniphila ATCC BAA-835, a genome-scale metabolic model of Akkermansia muciniphila ATCC BAA-835: 3 reactions and 3 genes.

1. arabinose-5-phosphate isomerase, EC 5.3.1.13
   D-ribulose 5-phosphate(2-) <=> D-Arabinose 5-phosphate  (cytosol)
   Genes: 349741.23.peg.602

2. L-ribulose-5-phosphate 3-epimerase
   L-Ribulose 5-phosphate <=> L-Xylulose 5-phosphate  (cytosol)
   Genes: 349741.23.peg.1959

3. UDPglucoseNAD+ oxidoreductase
   H2O + 2 NAD+ + UDPglucose <=> 3 H+ + 2 NADH + UDP-D-glucuronate  (cytosol)
   Genes: 349741.23.peg.1695

Subsystem: Pentose and glucuronate interconversions